One subsystem of AGORA2 Staphylococcus aureus 930918 3, a genome-scale metabolic model of Staphylococcus aureus 930918 3, version 2.01: 3 reactions and 1 gene.

1. Myo-Inositol 1-Phosphatase, EC 3.1.3.25
   H2O + 1D-myo-inositol 1-phosphate(2-) -> myo-inositol + phosphate  (cytosol)
   Genes: SA930_RS07000

2. Myo-Inositol 3-Phosphatase, EC 3.1.3.25
   H2O + 1D-myo-inositol 3-phosphate(2-) -> myo-inositol + phosphate  (cytosol)
   Genes: SA930_RS07000

3. Myo-Inositol 4-Phosphatase, EC 3.1.3.25
   H2O + 1D-myo-inositol 4-phosphate(2-) -> myo-inositol + phosphate  (cytosol)
   Genes: SA930_RS07000

Subsystem: Inositol phosphate metabolism